One subsystem of Limosilactobacillus_vaginalis_MAG_02_testmultiplegenomes (TheMEMOLab/SalmonMicrobialGenomeAtlas_SMGA), a genome-scale metabolic model of Limosilactobacillus vaginalis: 19 reactions and 1 gene.

1. oxidoreductase
   2-Octaprenyl-3-methyl-6-methoxy-1,4-benzoquinone + NADPH + O2 -> H2O + NADP+ + 2-Octaprenyl-3-methyl-5-hydroxy-6-methoxy-1,4-benzoquinone  (cytosol)

2. 3-demethylubiquinone-9 3-o-methyltransferase
   S-Adenosyl-L-methionine + 2-Octaprenyl-3-methyl-5-hydroxy-6-methoxy-1,4-benzoquinone <-> S-Adenosyl-L-homocysteine + Ubiquinone-8  (cytosol)

3. Hydroxybenzoate octaprenyltransferase, EC 2.5.1.39
   4-hydroxybenzoate + all-trans-Octaprenyl diphosphate -> 3-Octaprenyl-4-hydroxybenzoate + Diphosphate  (cytosol)

4. Octaprenyl-hydroxybenzoate decarboxylase, EC 4.1.1.98
   3-Octaprenyl-4-hydroxybenzoate + H+ -> 2-Octaprenylphenol + CO2  (cytosol)

5. 2-Octaprenylphenol hydroxylase
   2-Octaprenylphenol + 0.5 O2 -> 2-Octaprenyl-6-hydroxyphenol  (cytosol)

6. 2-octaprenyl-6-hydroxyphenol methylase, EC 2.1.1.222
   2-Octaprenyl-6-hydroxyphenol + S-Adenosyl-L-methionine -> 2-Octaprenyl-6-methoxyphenol + S-Adenosyl-L-homocysteine + H+  (cytosol)

7. 2-octaprenyl-6-methoxyphenol hydroxylase
   2-Octaprenyl-6-methoxyphenol + O2 -> 2-Octaprenyl-6-methoxy-1,4-benzoquinone + H2O  (cytosol)

8. 2-octaprenyl-6-methoxyphenol hydroxylase (anaerobic)
   2-Octaprenyl-6-methoxyphenol + 2 ATP + 3 H2O + NAD+ -> 2-Octaprenyl-6-methoxy-1,4-benzoquinol + 2 ADP + 3 H+ + NADH + 2 phosphate  (cytosol)

9. 2-Octaprenyl-6-methoxy-benzoquinol methylase, EC 2.1.1.201
   2-Octaprenyl-6-methoxy-1,4-benzoquinol + S-Adenosyl-L-methionine -> 2-Octaprenyl-3-methyl-6-methoxy- 1,4-benzoquinol + S-Adenosyl-L-homocysteine + H+  (cytosol)

10. 2-Octaprenyl-3-methyl-6-methoxy-1,4-benzoquinol hydroxylase (anaerobic)
   2-Octaprenyl-3-methyl-6-methoxy- 1,4-benzoquinol + 2 ATP + 3 H2O + NAD+ -> 2-Octaprenyl-3-methyl-5-hydroxy-6-methoxy-1,4-benzoquinol + 2 ADP + 3 H+ + NADH + 2 phosphate  (cytosol)

11. 3-Dimethylubiquinonol 3-methyltransferase, EC 2.1.1.64
   2-Octaprenyl-3-methyl-5-hydroxy-6-methoxy-1,4-benzoquinol + S-Adenosyl-L-methionine -> S-Adenosyl-L-homocysteine + H+ + Ubiquinol-8  (cytosol)

12. 2-Octaprenylphenol hydroxylase (anaerobic)
   2-Octaprenylphenol + 2 ATP + 3 H2O + NAD+ -> 2-Octaprenyl-6-hydroxyphenol + 2 ADP + 3 H+ + NADH + 2 phosphate  (cytosol)

13. isochorismate synthase, EC 5.4.4.2
   chorismate <-> Isochorismate  (cytosol)

14. 2 succinyl 6 hydroxy 2 4 cyclohexadiene 1 carboxylate synthase
   2-Oxoglutarate + H+ + Isochorismate <-> 2-Succinyl-6-hydroxy-2,4-cyclohexadiene-1-carboxylate + CO2 + Pyruvate  (cytosol)

15. O-succinylbenzoate-CoA synthase, EC 4.2.1.113
   2-Succinyl-6-hydroxy-2,4-cyclohexadiene-1-carboxylate -> H2O + o-Succinylbenzoate  (cytosol)

16. o-succinylbenzoate-CoA ligase, EC 6.2.1.26
   ATP + CoA + o-Succinylbenzoate -> AMP + Diphosphate + O-Succinylbenzoyl-CoA  (cytosol)

17. naphthoate synthase, EC 4.1.3.36
   O-Succinylbenzoyl-CoA -> CoA + 1,4-Dihydroxy-2-naphthoate  (cytosol)

18. 1,4-dihydroxy-2-naphthoate octaprenyltransferase, EC 2.5.1.74
   1,4-Dihydroxy-2-naphthoate + H+ + all-trans-Octaprenyl diphosphate -> 2-Demethylmenaquinol 8 + CO2 + Diphosphate  (cytosol)

19. S-adenosylmethione:2-demthylmenaquinole methyltransferase (menaquinone 8), EC 2.1.1.163
   2-Demethylmenaquinol 8 + S-Adenosyl-L-methionine -> S-Adenosyl-L-homocysteine + H+ + Menaquinol 8  (cytosol)
   Genes: Limosilactobacillus_vaginalis_MAG_02__testmultiplegenomes.RAST.CDS.183

Subsystem: Ubiquinone and other terpenoid-quinone biosynthesis